# De Novo Triacylglycerol Biosynthesis TG(i-24:0/19:0/i-12:0) (SMP0042700, PW043604)

Organism: Homo sapiens
Category: Metabolic

## Reactions
1. NADH + Dihydroxyacetone phosphate + Hydrogen Ion => NAD + Glycerol 3-phosphate; catalyst: Glycerol-3-phosphate dehydrogenase [NAD(+)], cytoplasmic (GPD1)
2. Isotetracosanoyl-CoA + Glycerol 3-phosphate => Coenzyme A + LPA(i-24:0/0:0); catalyst: Glycerol-3-phosphate acyltransferase 1, mitochondrial (GPAM)
3. Nonadecanoyl-CoA + LPA(i-24:0/0:0) => Coenzyme A + PA(i-24:0/19:0); catalyst: 1-acyl-sn-glycerol-3-phosphate acyltransferase alpha (AGPAT1)
4. Water + PA(i-24:0/19:0) => DG(i-24:0/19:0/0:0) + Phosphate; catalyst: Phosphatidate phosphatase LPIN1 (LPIN1)
5. DG(i-24:0/19:0/0:0) + Isododecanoyl-CoA => Coenzyme A + TG(i-24:0/19:0/i-12:0); catalyst: Diacylglycerol O-acyltransferase 1 (DGAT1)

## Linked pathways
Glycolysis via Dihydroxyacetone phosphate

## Proteins
Glycerol-3-phosphate acyltransferase 1, mitochondrial (GPAM, Q9HCL2); Glycerol-3-phosphate dehydrogenase [NAD(+)], cytoplasmic (GPD1, P21695); 1-acyl-sn-glycerol-3-phosphate acyltransferase alpha (AGPAT1, Q99943); Diacylglycerol O-acyltransferase 1 (DGAT1, O75907); Phosphatidate phosphatase LPIN1 (LPIN1, Q14693)

## Metabolites
Coenzyme A; DG(i-24:0/19:0/0:0); Dihydroxyacetone phosphate; Glycerol 3-phosphate; Hydrogen Ion; Isododecanoyl-CoA; Isotetracosanoyl-CoA; LPA(i-24:0/0:0); NAD; NADH; Nonadecanoyl-CoA; PA(i-24:0/19:0); Phosphate; TG(i-24:0/19:0/i-12:0); Water

## Summary
A triglyceride (TG, triacylglycerol, TAG, or triacylglyceride) is an ester derived from glycerol and three fatty acids. Triglycerides are the main constituents of body fat in humans and other animals, as well as vegetable fat. They are also present in the blood to enable the bidirectional transference of adipose fat and blood glucose from the liver, and are a major component of human skin oils. (Wikipedia) De novo biosynthesis of triglycerides is also known as the phosphatidic acid pathway, and it is mainly associated with the liver and adipose tissue. All membrane-localized enzymes are coloured dark green in the image. First, dihydroxyacetone phosphate (or glycerone phosphate) from glycolysis is used by the cytosolic enzyme glycerol-3-phosphate dehydrogenase [NAD(+)] to synthesize sn-glycerol 3-phosphate. Second, the mitochondrial outer membrane enzyme glycerol-3-phosphate acyltransferase esterifies an acyl-group to the sn-1 position of sn-glycerol 3-phosphate to form 1-acyl-sn-glycerol 3-phosphate (lysophosphatidic acid or LPA). The next three steps are localized to the endoplasmic reticulum membrane. The enzyme 1-acyl-sn-glycerol-3-phosphate acyltransferase converts LPA into phosphatidic acid (1,2-diacyl-sn-glycerol 3-phosphate) by esterifying an acyl-group to the sn-2 position of the glycerol backbone. Next, magnesium-dependent phosphatidate phosphatase catalyzes the conversion of phosphatidic acid into diacylglycerol. Last, the enzyme diacylglycerol O-acyltransferase synthesizes triacylglycerol from diacylglycerol and a fatty acyl-CoA.

## References
PMID 18238778, PMID 21873652, PMID 16214399, PMID 8944226, PMID 24549054, PMID 7772607, PMID 14702039, PMID 17974005